One subsystem of AGORA2 Staphylococcus epidermidis NIH06004, a genome-scale metabolic model of Staphylococcus epidermidis NIH06004, version 2.01: 4 reactions and 2 genes.

1. Coniferyl aldehyde:NADP oxidoreductase
   Coniferaldehyde + H2O + NADP+ ⇌ Ferulate + 2 H+ + NADPH  (cytosol)
   Genes: HMPREF1389_RS02770 or WP_002456468.1

2. Coniferyl aldehyde:NAD oxidoreductase
   Coniferaldehyde + H2O + NAD+ ⇌ Ferulate + 2 H+ + NADH  (cytosol)
   Genes: HMPREF1389_RS02770 or WP_002456468.1

3. sinapoyl aldehyde:NADP oxidoreductase
   H2O + NADP+ + Sinapaldehyde ⇌ 2 H+ + NADPH + Sinapate  (cytosol)
   Genes: HMPREF1389_RS02770 or WP_002456468.1

4. sinapoyl aldehyde:NAD oxidoreductase
   H2O + NAD+ + Sinapaldehyde ⇌ 2 H+ + NADH + Sinapate  (cytosol)
   Genes: HMPREF1389_RS02770 or WP_002456468.1

Subsystem: Phenylpropanoid biosynthesis